UDP-N-acetylmuramoyl-pentapeptide biosynthesis II (lysine-containing) in an organism or community that the file does not name
Subsystem of Faecimonas_gallistercoris_corn_gapFilled_adapted (ParkinsonLab/Chicken_microbiome), a genome-scale metabolic model of an organism or community that the file does not name. It holds 6 reactions and 5 genes.

1. D-AlanineD-Alanine ligase (ADP-forming), EC 6.3.2.4
   ATP + 2 D-Alanine → Phosphate + H+ + ADP + Ala-Ala  (cytosol)
   Genes: k141_371_26465_27589

2. UDP-N-acetylmuramate:NADP+ oxidoreductase, EC 1.3.1.98, 1.1.1.158
   H+ + NADH + UDP-N-acetylglucosamine enolpyruvate → NAD + UDP-MurNAc  (cytosol)
   Genes: k141_396_8759_7863

3. UDP-N-acetylmuramate:L-alanine ligase (ADP-forming), EC 6.3.2.8
   ATP + L-Alanine + UDP-MurNAc → Phosphate + H+ + ADP + UDP-N-acetylmuramoyl-L-alanine  (cytosol)
   Genes: k141_154_760_2061

4. UDP-N-acetylmuramoyl-L-alanine:D-glutamate ligase(ADP-forming), EC 6.3.2.9
   ATP + D-Glutamate + UDP-N-acetylmuramoyl-L-alanine → Phosphate + H+ + ADP + UDP-N-acetylmuramoyl-L-alanyl-D-glutamate  (cytosol)
   Genes: k141_346_19667_21001

5. UDP-N-acetylmuramoyl-L-alanyl-D-glutamate:L-lysine gamma-ligase (ADP-forming), EC 6.3.2.7
   ATP + UDP-N-acetylmuramoyl-L-alanyl-D-glutamate + L-Lysine → Phosphate + H+ + ADP + UDP-N-acetylmuramoyl-L-alanyl-D-glutamyl-L-lysine  (cytosol)
   Genes: k141_274_18074_16743

6. UDP-N-acetylmuramate:NADP+ oxidoreductase, EC 1.3.1.98, 1.1.1.158
   H+ + NADPH + UDP-N-acetylglucosamine enolpyruvate → NADP + UDP-MurNAc  (cytosol)
   Genes: k141_396_8759_7863

Genes: k141_371_26465_27589, k141_346_19667_21001, k141_274_18074_16743, k141_396_8759_7863, k141_154_760_2061